AGORA2 Streptococcus pneumoniae PCS70012, a genome-scale metabolic model of Streptococcus pneumoniae PCS70012: subsystems with one or two reactions

1. 4-oxalocrotonate tautomerase, EC 5.3.2.6
   2-Hydroxymuconate <=> 4-Oxalocrotonate  (cytosol)
   Genes: PCS70012_RS07300
Subsystem: Benzoate degradation

1. acetolactate decarboxylase, EC 4.1.1.5
   (S)-2-Acetolactate + proton => (R)-Acetoin + Carbon dioxide  (cytosol)
   Genes: PCS70012_RS05700
2. acetoin dehydrogenase complex, EC 2.3.1.190
   (R)-Acetoin + Coenzyme A + Nicotinamide adenine dinucleotide <=> Acetaldehyde + Acetyl-CoA + proton + Nicotinamide adenine dinucleotide - reduced  (cytosol)
   Genes: PCS70012_RS06665 and PCS70012_RS06660 and PCS70012_RS06650 and PCS70012_RS06655
Subsystem: Butanoate metabolism

1. Acetyl Coenzyme A Acp Transacylase, EC 2.3.1.38
   acyl carrier protein + Acetyl-CoA <=> Acetyl-ACP + Coenzyme A  (cytosol)
   Genes: PCS70012_RS10030 and PCS70012_RS10055
2. Malonyl Coenzyme A-Acp Transacylase, EC 2.3.1.85
   acyl carrier protein + Malonyl-CoA <=> Coenzyme A + Malonyl-[acyl-carrier protein]  (cytosol)
   Genes: PCS70012_RS10040
Subsystem: Fatty acid oxidation

1. L-ascorbate 6-phosphate lactonase, EC 3.1.1.-
   L-ascorbate-6-phosphate + Water => 3-keto-L-gulonate-6-phosphate + proton  (cytosol)
   Genes: PCS70012_RS12800
Subsystem: Ascorbate and aldarate metabolism

1. Aspartate 1-Decarboxylase, EC 4.1.1.11, 4.1.1.15
   L-aspartate + proton => beta-alanine + Carbon dioxide  (cytosol)
Subsystem: Beta-alanine metabolism

1. biotin-carboxyl-carrier-protein:carbon-dioxide ligase (ADP-forming)
   Holocarboxylase (biotin covalent bound to Lys residue of apoC) + ATP + Bicarbonate => ADP + Carboxybiotin-carboxyl-carrier protein + proton + hydrogenphosphate  (cytosol)
   Genes: PCS70012_RS03325 and unknown gene and PCS70012_RS10025 and PCS70012_RS10015
Subsystem: Biotin metabolism

1. fumarate reductase, EC 1.3.99.1
   2-Demethylmenaquinol 8 + Fumarate => 2-Demethylmenaquinone 8 + Succinate  (cytosol)
Subsystem: Citric acid cycle

1. Glucose-1-Phosphate Thymidylyltransferase, EC 2.7.7.24
   dTTP + D-Glucose 1-phosphate + proton => dTDP-glucose(2-) + Diphosphate  (cytosol)
   Genes: PCS70012_RS10285
2. DTDPglucose 4, 6-Dehydratase, EC 4.2.1.46
   dTDP-glucose(2-) => dTDP-4-dehydro-6-deoxy-alpha-D-glucose(2-) + Water  (cytosol)
   Genes: PCS70012_RS10310 or PCS70012_RS10275
Subsystem: Nucleotide sugar metabolism

1. Glucosyltransferase IV, reversible, EC 2.4.1.-
   hydrogenphosphate + Sucrose <=> D-Fructose + D-Glucose 1-phosphate  (cytosol)
   Genes: PCS70012_RS03355
Subsystem: Lipopolysaccharide biosynthesis

1. glutamyl-tRNA reductase, EC 1.2.1.70
   L-Glutamyl-tRNA(Glu) + proton + Nicotinamide adenine dinucleotide phosphate - reduced => L-Glutamate 1-semialdehyde + Nicotinamide adenine dinucleotide phosphate + tRNA (Glu)  (cytosol)
2. Glutamyl-tRNA synthetase, EC 6.1.1.17
   ATP + L-glutamate + tRNA (Glu) => AMP + L-Glutamyl-tRNA(Glu) + Diphosphate  (cytosol)
   Genes: PCS70012_RS13955
Subsystem: tRNA Charging

1. Carboxylic Acid Dissociation, EC 4.2.1.1
   Carbon dioxide + Water <=> proton + Bicarbonate  (cytosol)
   Genes: PCS70012_RS11815
Subsystem: Miscellaneous

1. isochorismatase, EC 3.3.2.1
   Water + Isochorismate => 2,3-Dihydro-2,3-dihydroxybenzoate + Pyruvate  (cytosol)
   Genes: PCS70012_RS04025
Subsystem: Biosynthesis of siderophore group nonribosomal peptides

1. Inorganic Diphosphatase, EC 3.6.1.1
   Water + Diphosphate => proton + 2 hydrogenphosphate  (cytosol)
   Genes: PCS70012_RS05035
Subsystem: Oxidative phosphorylation

1. RE1944, EC 2.3.1.65
   ATP + Lipoate <=> lipoyl-AMP(1-) + Diphosphate  (cytosol)
   Genes: PCS70012_RS06670
Subsystem: Lipoate metabolism

1. Superoxide Dismutase, EC 1.15.1.1
   2 proton + 2 superoxide => Hydrogen peroxide + O2  (cytosol)
   Genes: PCS70012_RS08555
2. hydrogen peroxide reductase (thioredoxin), EC 1.11.1.7
   Hydrogen peroxide + Reduced thioredoxin => 2 Water + Oxidized thioredoxin  (cytosol)
   Genes: PCS70012_RS03965
Subsystem: ROS detoxification

1. Peptide-methionine thioredoxin-disulfide S-oxidoreductase
   Water + Peptide-L-methionine + Oxidized thioredoxin <=> Peptide-L-methionine (R)-S-oxide + Reduced thioredoxin  (cytosol)
   Genes: PCS70012_RS08995 or PCS70012_RS05865
Subsystem: Others

1. Thioredoxin reductase (EC 1.8.1.9)
   proton + Nicotinamide adenine dinucleotide phosphate - reduced + Oxidized thioredoxin <=> Nicotinamide adenine dinucleotide phosphate + Reduced thioredoxin  (cytosol)
   Genes: PCS70012_RS05395 or PCS70012_RS04885
Subsystem: Sulfur metabolism

1. D-Xylulose-5-phosphate:formaldehyde glycolaldehydetransferase
   formaldehyde + D-xylulose 5-phosphate(2-) <=> glycerone + Glyceraldehyde 3-phosphate  (cytosol)
Subsystem: Methane metabolism

1. ATP:(R)-Glycerate 3-Phosphotransferase Ec:2.7.1.31
   ATP + D-glycerate => 3-Phospho-D-glycerate + ADP + proton  (cytosol)
   Genes: PCS70012_RS09470 or PCS70012_RS06740 or PCS70012_RS12060
Subsystem: Unassigned